Fructose and mannose metabolism in Pseudoglutamicibacter albus
Subsystem of 98671.20 (emmamglass/ProbioticsAndWomensHealth), a genome-scale metabolic model of Pseudoglutamicibacter albus. It holds 6 reactions and 6 genes.
The model file names no subsystems; reactions are grouped by the subsystem or pathway that their identifiers have in BiGG, VMH, KEGG or MetaCyc, so a group may be only a fragment of its pathway.
The model names genes by KEGG entries, such as kpl:KPaMU14_01305. These are probably homologs, not this organism's own genes.

1. ATP:D-fructose 6-phosphotransferase, EC 2.7.1.1, 2.7.1.4
   D-Fructose + ATP ⇌ ADP + H+ + 6-O-phosphonato-beta-D-fructofuranose  (cytosol)
   Genes: kpl:KPaMU14_01305

2. D-mannose-6-phosphate aldose-ketose-isomerase, EC 5.3.1.8
   D-mannose-6-phosphate ⇌ 6-O-phosphonato-beta-D-fructofuranose  (cytosol)
   Genes: sgb:WQO_12965

3. D-Mannose 6-phosphate 1,6-phosphomutase, EC 5.4.2.8
   D-Mannose1-phosphate ⇌ D-mannose-6-phosphate  (cytosol)
   Genes: nae:BHE16_06285

4. D-Fructose 1-phosphate D-glyceraldehyde-3-phosphate-lyase, EC 4.1.2.13
   D-fructose-1-phosphate ⇌ Glycerone-phosphate + D-Glyceraldehyde  (cytosol)
   Genes: cig:E7741_00675

5. D-Allose-6-Phosphate Aldose-Ketose-Isomerase, EC 5.3.1.-
   D-Allose 6-phosphate ⇌ Allulose 6-phosphate  (cytosol)
   Genes: nae:BHE16_02010

6. Mannose-1-Phosphate Guanylyltransferase, EC 2.7.7.13
   GTP + D-Mannose1-phosphate → PPi + GDP-mannose  (cytosol)
   Genes: arz:AUT26_05475